One subsystem of AGORA2 Staphylococcus aureus subsp aureus CIG1114, a genome-scale metabolic model of Staphylococcus aureus subsp aureus CIG1114, version 2.01: 7 reactions and 4 genes.

1. 5-aminosalicylic acid acetylation
   5-Aminosalicylic Acid (Mesalamine) [extracellular space] + Acetyl-CoA [cytosol] => N-Acetyl-5-Aminosalicylic Acid [extracellular space] + Coenzyme A [cytosol]
   Genes: 931433.3.559_49.peg

2. Glycerone Phosphate Phosphohydrolase (Fostamatinib)
   O2 [extracellular space] + R788 (Fostamatinib) [extracellular space] => Carbon dioxide [extracellular space] + proton [cytosol] + hydrogenphosphate [cytosol] + R406 [extracellular space]
   Genes: 931433.3.488.peg

3. Chloramphenicol Microbiota nitroreduction
   Chloramphenicol + proton + Nicotinamide adenine dinucleotide phosphate - reduced <=> Water + Nicotinamide adenine dinucleotide phosphate + Nitrosochloramphenicol  (cytosol)
   Genes: 931433.3.384.peg

4. Clonazepam Microbiota nitroreduction
   Clonazepam + 3 proton + 3 Nicotinamide adenine dinucleotide phosphate - reduced <=> 7-Aminoclonazepam + 2 Water + 3 Nicotinamide adenine dinucleotide phosphate  (cytosol)
   Genes: 931433.3.384.peg

5. Cytidine Deaminase (Gemcitabine)
   Gemcitabine + Water + proton => 2,2-Difluorodeoxyuridine + Ammonium  (cytosol)
   Genes: 931433.3.2150.peg

6. 5-aminosalicylic acid acetylation
   Acetyl-CoA [cytosol] + Isoniazid [extracellular space] <=> N-Acetylisoniazid [extracellular space] + Coenzyme A [cytosol]
   Genes: 931433.3.559_49.peg

7. Nitrazepam Microbiota nitroreduction
   3 proton + 3 Nicotinamide adenine dinucleotide phosphate - reduced + Nitrazepam, Benzalin, Neozepam <=> 7-Amino Nitrozepam + 2 Water + 3 Nicotinamide adenine dinucleotide phosphate  (cytosol)
   Genes: 931433.3.384.peg

Genes: 931433.3.559_49.peg, 931433.3.488.peg, 931433.3.384.peg, 931433.3.2150.peg

Subsystem: Drug metabolism